Pathway: C5-Branched dibasic acid metabolism - Paenibacillus sp. M2
KEGG pathway pamz00660
Organism: Paenibacillus sp. M2 (Prokaryotes > Bacteria > Bacilli > Paenibacillus)
Projected from a reference pathway through KEGG orthologs, so not all of it need apply to this organism.
Only part of this genome's gene assignments is listed here.
Class: Metabolism > Carbohydrate metabolism

[Isoleucine biosynthesis, pyruvate => 2-oxobutanoate (module M00535, partly present)]
1. Pyruvate => (R)-2-Methylmalate. Reaction R07399.
2. (R)-2-Methylmalate <=> 2-Methylmaleate. (R)-2-Methylmalate <=> 2-Methylmaleate + H2O (R03896, EC 4.2.1.35). Catalysed by 3-isopropylmalate/(R)-2-methylmalate dehydratase large subunit: leuC (ACETMN_20045); 3-isopropylmalate/(R)-2-methylmalate dehydratase small subunit: leuD (ACETMN_20040).
3. 2-Methylmaleate <=> D-erythro-3-Methylmalate. 2-Methylmaleate + H2O <=> D-erythro-3-Methylmalate (R03898, EC 4.2.1.35). Catalysed by 3-isopropylmalate/(R)-2-methylmalate dehydratase large subunit: leuC; 3-isopropylmalate/(R)-2-methylmalate dehydratase small subunit: leuD.
4. D-erythro-3-Methylmalate <=> 2-Oxobutanoate. 2-Oxobutanoate + CO2 + NADH + H+ <=> D-erythro-3-Methylmalate + NAD+ (R00994, EC 1.1.1.85). Catalysed by 3-isopropylmalate dehydrogenase: leuB (ACETMN_09005).

[Further reactions]
- Pyruvate => (S)-2-Acetolactate. (S)-2-Acetolactate + CO2 <=> 2 Pyruvate (R00226, EC 2.2.1.6). Catalysed by acetolactate synthase I/III small subunit: ilvN (ACETMN_08985).
- Itaconate <=> Itaconyl-CoA. ATP + Itaconate + CoA <=> ADP + Orthophosphate + Itaconyl-CoA (R02404, EC 6.2.1.5). Catalysed by succinyl-CoA synthetase alpha subunit: sucD (ACETMN_11630); succinyl-CoA synthetase beta subunit: sucC (ACETMN_11625).
